Pentose and glucuronate interconversions in Bacillus cereus HuB1 1
Subsystem of AGORA2 Bacillus cereus HuB1 1, a genome-scale metabolic model of Bacillus cereus HuB1 1, version 2.01. It holds 14 reactions and 28 genes.

- L-arabinitol + Nicotinamide adenine dinucleotide phosphate ⇌ L-arabinose + proton + Nicotinamide adenine dinucleotide phosphate - reduced in the cytosol. L-arabinitol:NADP oxidoreductase (EC 1.1.1.21), encoded by IGE_RS03440 or IGE_RS08140 or IGE_RS00390. MetaNetX MNXR757.
- L-arabinose ⇌ L-Ribulose in the cytosol. L-arabinose isomerase (EC 5.3.1.4), encoded by IGE_RS12245 or IGE_RS13420. MetaNetX MNXR5440.
- 2-Dehydro-3-deoxy-D-gluconate + ATP → 2-Dehydro-3-deoxy-D-gluconate 6-phosphate + ADP + proton in the cytosol. 2-dehydro-3-deoxygluconokinase (EC 2.7.1.178, 2.7.1.45), encoded by IGE_RS24015.
- D-ribose ⇌ D-ribulose in the cytosol. D ribose aldose ketose isomerase, encoded by IGE_RS21705. MetaNetX MNXR71594.
- L-Galactono-1,4-lactone + O2 ⇌ L-ascorbate + Hydrogen peroxide + proton in the cytosol. L-Galactono-1,4-lactone:oxygen 3-oxidoreductase, encoded by WP_000860346.1 or WP_001228115.1.
- gamma-D-Galactonolactone + Water ⇌ D-Galactonate + proton in the cytosol. D-Galactono-1,4-lactone hydroxyacylhydrolase, encoded by WP_001254068.1.
- ATP + D-Galacturonate ⇌ ADP + D-Galacturonate 1-phosphate in the cytosol. ATP:D-galacturonate 1-phosphotransferase, encoded by WP_000106123.1 or WP_000905419.1 or IGE_RS13070 or IGE_RS13295 or IGE_RS12570 or WP_001079969.1 or WP_000537080.1.
- D-glucuronate ⇌ D-Fructuronate in the cytosol. glucuronate isomerase (D-glucuronate) (EC 5.3.1.12), encoded by WP_000402295.1. MetaNetX MNXR2849.
- D-Galacturonate ⇌ D-Tagaturonate in the cytosol. glucuronate isomerase (D-galacturonate) (EC 5.3.1.12), encoded by WP_000402295.1. MetaNetX MNXR84894.
- ATP + D-ribulose 5-phosphate(2-) ⇌ ADP + proton + D-Ribulose 1,5-bisphosphate in the cytosol. ATP:D-ribulose-5-phosphate 1-phosphotransferase (EC 2.7.1.19), encoded by WP_000359532.1. MetaNetX MNXR8268.
- L-Ribulose 5-phosphate ⇌ L-Xylulose 5-phosphate in the cytosol. L-ribulose-5-phosphate 3-epimerase (EC 5.1.3.22, 5.-.-.-), encoded by 1053207.3.1867_38.peg. MetaNetX MNXR5347.
- Undecaprenyl phosphate + UDP-D-galactose(2-) ⇌ alpha-D-Galactosyl-diphosphoundecaprenol + UMP in the cytosol. UDP galactose:undecaprenyl-phosphate galactose phosphotransferase, encoded by IGE_RS20065.
- Water + 2 Nicotinamide adenine dinucleotide + UDPglucose ⇌ 3 proton + 2 Nicotinamide adenine dinucleotide - reduced + UDP-D-glucuronate in the cytosol. UDPglucoseNAD+ oxidoreductase (EC 1.1.1.22), encoded by WP_000704753.1 or WP_000259074.1 or IGE_RS25315 or IGE_RS02865 or IGE_RS26215. MetaNetX MNXR70030.
- aldehydo-D-xylose ⇌ D-xylulose in the cytosol. xylose isomerase (EC 5.3.1.5), encoded by IGE_RS04255 or WP_000103664.1. MetaNetX MNXR93714.

Genes: IGE_RS03440, IGE_RS08140, IGE_RS00390, IGE_RS12245, IGE_RS13420, IGE_RS24015, IGE_RS21705, WP_000860346.1, WP_001228115.1, WP_001254068.1, WP_000106123.1, WP_000905419.1, IGE_RS13070, IGE_RS13295, IGE_RS12570, WP_001079969.1, WP_000537080.1, WP_000402295.1, WP_000359532.1, 1053207.3.1867_38.peg, IGE_RS20065, WP_000704753.1, WP_000259074.1, IGE_RS25315, IGE_RS02865, IGE_RS26215, IGE_RS04255, WP_000103664.1